Organism: Escherichia coli IAI39
Category: Metabolite Pathway / Metabolic

## Summary
Phospholipids are membrane components in E. coli. The major phospholipids of E. coli are phosphatidylethanolamine, phosphatidylglycerol, and cardiolipin. All phospholipids contain sn-glycerol-3-phosphate esterified with fatty acids at the sn-1 and sn-2 positions. The reaction starts from a glycerone phosphate (dihydroxyacetone phosphate) produced in glycolysis. The glycerone phosphate is transformed into an sn-glycerol 3-phosphate (glycerol 3 phosphate) by NADPH-driven glycerol-3-phosphate dehydrogenase. sn-Glycerol 3-phosphate is transformed to a 1-acyl-sn-glycerol 3-phosphate (lysophosphatidic acid). This can be achieved by an sn-glycerol-3-phosphate acyltransferase that interacts either with a long-chain acyl-CoA or with an acyl-[acp]. The 1-acyl-sn-glycerol 3-phosphate is transformed into a 1,2-diacyl-sn-glycerol 3-phosphate (phosphatidic acid) through a 1-acylglycerol-3-phosphate O-acyltransferase. This compound is then converted into a CPD-diacylglycerol through a CTP phosphatidate cytididyltransferase. CPD-diacylglycerol can be transformed either into an L-1-phosphatidylserine or an L-1-phosphatidylglycerol-phosphate through a phosphatidylserine synthase or a phosphatidylglycerophosphate synthase, respectively. The L-1-phosphatidylserine transforms into L-1-phosphatidylethanolamine through a phosphatidylserine decarboxylase. On the other hand, L-1-phosphatidylglycerol-phosphate gets transformed into an L-1-phosphatidyl-glycerol through a phosphatidylglycerophosphatase. These 2 products combine to produce a cardiolipin and an ethanolamine. The L-1 phosphatidyl-glycerol can also interact with cardiolipin synthase resulting in a glycerol and a cardiolipin.

## References
PMID 8041620, PMID 9278503, PMID 16738553, PMID 10074094, PMID 6251087, PMID 6997313, PMID 1557036, PMID 2995358, PMID 2002065, PMID 9205837, PMID 3042771, PMID 7610040, PMID 3003065, PMID 8195097, PMID 9097040, PMID 2846511, PMID 8940025

Pathway: Phospholipid Biosynthesis CL(14:0/15:0/14:0/15:0) (SMP0603352)